pcSecYeast_NG (edkerk/pcSecYeastSpecies): Reactions with no subsystem (part 10 of 121)
Organism: Saccharomyces cerevisiae S288C
21536 reactions and 874 genes.

2010. YDR343C M9 cycle accumulation
   YDR343C_M9_misf => YDR343C_M9_misf2  (endoplasmic reticulum)

2011. YDR343C M9 cycle accumulation sec acc kar2p complex
   140 H2O + 140 ATP + YDR343C_M9_misf2 => 140 H+ + 140 phosphate + 140 ADP + YDR343C_M9_misfolding_acc  (endoplasmic reticulum)

2012. YDR345C_ERNG_NG_OSTC_complex ER N-glycosylation
   2 Glucose(3)Mannose(9)GlucoseNAc(2)-PP-dolichol + YDR345C => 2 dolichyl phosphate + YDR345C_G3M9  (endoplasmic reticulum)

2013. YDR345C_ERNG_FLI_NG_Cwh41p_complex ER Glycan trimming I
   2 H2O + YDR345C_G3M9 => 2 D-glucose + YDR345C_G2M9  (endoplasmic reticulum)

2014. YDR345C_ERNG_FLII_NG_Rot2p_complex ER Glycan trimming II
   2 H2O + YDR345C_G2M9 => 2 D-glucose + YDR345C_G1M9  (endoplasmic reticulum)

2015. YDR345C_ERNG_FLIII_NG_Rot2p_complex ER Glycan trimming III
   2 H2O + YDR345C_G1M9 => 2 D-glucose + YDR345C_M9  (endoplasmic reticulum)

2016. YDR345C_ERNG_FLIV_NG_Mns1p_complex ER demanosylation I
   2 H2O + YDR345C_M9 => 2 D-mannose + YDR345C_M8  (endoplasmic reticulum)

2017. YDR345C_M8_COPII_TransM_ERGL1B_sec_Sec12p_Sar1p_Sec23p_Sec24p_Bet1p_Bos1p_complex Pre budding complex forming for soluble proteins
   H2O + GTP + YDR345C_M8 => H+ + phosphate + GDP + YDR345C_M8_COP_coated  (endoplasmic reticulum)

2018. YDR345C M9 ERAD misfold sec Kar2p complex
   14 H2O + 14 ATP + YDR345C_M9 => 14 H+ + 14 phosphate + 14 ADP + YDR345C_M9_misf  (endoplasmic reticulum)

2019. YDR345C M9 ERAD2B
   YDR345C_M9_misf => YDR345C_M9_misf_G1  (endoplasmic reticulum)

2020. YDR345C_M9_ER demanosylation_s_ERAD3A_sec_Mns1p_complex
   2 H2O + YDR345C_M9_misf_G1 => 2 D-mannose + YDR345C_M9_misf_G2  (endoplasmic reticulum)

2021. YDR345C_M9_ERNG_FL_NG_Htm1p_Pdi1P complex ER demanosylation
   2 H2O + YDR345C_M9_misf_G2 => 2 D-mannose + YDR345C_M9_misf_G3  (endoplasmic reticulum)

2022. YDR345C M9 GPImisfoldII
   YDR345C_M9_misf_G3 => YDR345C_M9_misf_G4  (endoplasmic reticulum)

2023. YDR345C_M9_Survaliancecplx formation of misfoled protein_Yos9p_Hrd3p_Hrd1p_Usa1p_Der1p
   YDR345C_M9_misf_G4 => YDR345C_M9_misf_G5  (endoplasmic reticulum)

2024. YDR345C M9 cycle accumulation
   YDR345C_M9_misf => YDR345C_M9_misf2  (endoplasmic reticulum)

2025. YDR345C M9 cycle accumulation sec acc kar2p complex
   140 H2O + 140 ATP + YDR345C_M9_misf2 => 140 H+ + 140 phosphate + 140 ADP + YDR345C_M9_misfolding_acc  (endoplasmic reticulum)

2026. YDR371W_ERNG_NG_OSTC_complex ER N-glycosylation
   4 Glucose(3)Mannose(9)GlucoseNAc(2)-PP-dolichol + YDR371W => 4 dolichyl phosphate + YDR371W_G3M9  (endoplasmic reticulum)

2027. YDR371W_ERNG_FLI_NG_Cwh41p_complex ER Glycan trimming I
   4 H2O + YDR371W_G3M9 => 4 D-glucose + YDR371W_G2M9  (endoplasmic reticulum)

2028. YDR371W_ERNG_FLII_NG_Rot2p_complex ER Glycan trimming II
   4 H2O + YDR371W_G2M9 => 4 D-glucose + YDR371W_G1M9  (endoplasmic reticulum)

2029. YDR371W_ERNG_FLIII_NG_Rot2p_complex ER Glycan trimming III
   4 H2O + YDR371W_G1M9 => 4 D-glucose + YDR371W_M9  (endoplasmic reticulum)

2030. YDR371W_ERNG_FLIV_NG_Mns1p_complex ER demanosylation I
   4 H2O + YDR371W_M9 => 4 D-mannose + YDR371W_M8  (endoplasmic reticulum)

2031. YDR371W_M8_s_COPII_normal_ERGL1A_sec_Sec12p_Sar1p_Sec23p_Sec24p_Erv29p_Bet1p_Bos1p_complex Pre budding complex forming for soluble proteins
   H2O + GTP + YDR371W_M8 => H+ + phosphate + GDP + YDR371W_M8_COP_coated  (endoplasmic reticulum)

2032. YDR371W M9 ERAD misfold sec Kar2p complex
   13 H2O + 13 ATP + YDR371W_M9 => 13 H+ + 13 phosphate + 13 ADP + YDR371W_M9_misf  (endoplasmic reticulum)

2033. YDR371W M9 ERAD2B
   YDR371W_M9_misf => YDR371W_M9_misf_G1  (endoplasmic reticulum)

2034. YDR371W_M9_ER demanosylation_s_ERAD3A_sec_Mns1p_complex
   4 H2O + YDR371W_M9_misf_G1 => 4 D-mannose + YDR371W_M9_misf_G2  (endoplasmic reticulum)

2035. YDR371W_M9_ERNG_FL_NG_Htm1p_Pdi1P complex ER demanosylation
   4 H2O + YDR371W_M9_misf_G2 => 4 D-mannose + YDR371W_M9_misf_G3  (endoplasmic reticulum)

2036. YDR371W M9 GPImisfoldII
   YDR371W_M9_misf_G3 => YDR371W_M9_misf_G4  (endoplasmic reticulum)

2037. YDR371W_M9_Survaliancecplx formation of misfoled protein_Yos9p_Hrd3p_Hrd1p_Usa1p_Der1p
   YDR371W_M9_misf_G4 => YDR371W_M9_misf_G5  (endoplasmic reticulum)

2038. YDR371W M9 cycle accumulation
   YDR371W_M9_misf => YDR371W_M9_misf2  (endoplasmic reticulum)

2039. YDR371W M9 cycle accumulation sec acc kar2p complex
   130 H2O + 130 ATP + YDR371W_M9_misf2 => 130 H+ + 130 phosphate + 130 ADP + YDR371W_M9_misfolding_acc  (endoplasmic reticulum)

2040. YDR452W_ERNG_NG_OSTC_complex ER N-glycosylation
   3 Glucose(3)Mannose(9)GlucoseNAc(2)-PP-dolichol + YDR452W => 3 dolichyl phosphate + YDR452W_G3M9  (endoplasmic reticulum)

2041. YDR452W_ERNG_FLI_NG_Cwh41p_complex ER Glycan trimming I
   3 H2O + YDR452W_G3M9 => 3 D-glucose + YDR452W_G2M9  (endoplasmic reticulum)

2042. YDR452W_ERNG_FLII_NG_Rot2p_complex ER Glycan trimming II
   3 H2O + YDR452W_G2M9 => 3 D-glucose + YDR452W_G1M9  (endoplasmic reticulum)

2043. YDR452W_ERNG_FLIII_NG_Rot2p_complex ER Glycan trimming III
   3 H2O + YDR452W_G1M9 => 3 D-glucose + YDR452W_M9  (endoplasmic reticulum)

2044. YDR452W_ERNG_FLIV_NG_Mns1p_complex ER demanosylation I
   3 H2O + YDR452W_M9 => 3 D-mannose + YDR452W_M8  (endoplasmic reticulum)

2045. YDR452W_M8_COPII_TransM_ERGL1B_sec_Sec12p_Sar1p_Sec23p_Sec24p_Bet1p_Bos1p_complex Pre budding complex forming for soluble proteins
   H2O + GTP + YDR452W_M8 => H+ + phosphate + GDP + YDR452W_M8_COP_coated  (endoplasmic reticulum)

2046. YDR452W M9 ERAD misfold sec Kar2p complex
   17 H2O + 17 ATP + YDR452W_M9 => 17 H+ + 17 phosphate + 17 ADP + YDR452W_M9_misf  (endoplasmic reticulum)

2047. YDR452W M9 ERAD2B
   YDR452W_M9_misf => YDR452W_M9_misf_G1  (endoplasmic reticulum)

2048. YDR452W_M9_ER demanosylation_s_ERAD3A_sec_Mns1p_complex
   3 H2O + YDR452W_M9_misf_G1 => 3 D-mannose + YDR452W_M9_misf_G2  (endoplasmic reticulum)

2049. YDR452W_M9_ERNG_FL_NG_Htm1p_Pdi1P complex ER demanosylation
   3 H2O + YDR452W_M9_misf_G2 => 3 D-mannose + YDR452W_M9_misf_G3  (endoplasmic reticulum)

2050. YDR452W M9 GPImisfoldII
   YDR452W_M9_misf_G3 => YDR452W_M9_misf_G4  (endoplasmic reticulum)

2051. YDR452W_M9_Survaliancecplx formation of misfoled protein_Yos9p_Hrd3p_Hrd1p_Usa1p_Der1p
   YDR452W_M9_misf_G4 => YDR452W_M9_misf_G5  (endoplasmic reticulum)

2052. YDR452W M9 cycle accumulation
   YDR452W_M9_misf => YDR452W_M9_misf2  (endoplasmic reticulum)

2053. YDR452W M9 cycle accumulation sec acc kar2p complex
   170 H2O + 170 ATP + YDR452W_M9_misf2 => 170 H+ + 170 phosphate + 170 ADP + YDR452W_M9_misfolding_acc  (endoplasmic reticulum)

2054. YDR456W_ERNG_NG_OSTC_complex ER N-glycosylation
   4 Glucose(3)Mannose(9)GlucoseNAc(2)-PP-dolichol + YDR456W => 4 dolichyl phosphate + YDR456W_G3M9  (endoplasmic reticulum)

2055. YDR456W_ERNG_FLI_NG_Cwh41p_complex ER Glycan trimming I
   4 H2O + YDR456W_G3M9 => 4 D-glucose + YDR456W_G2M9  (endoplasmic reticulum)

2056. YDR456W_ERNG_FLII_NG_Rot2p_complex ER Glycan trimming II
   4 H2O + YDR456W_G2M9 => 4 D-glucose + YDR456W_G1M9  (endoplasmic reticulum)

2057. YDR456W_ERNG_FLIII_NG_Rot2p_complex ER Glycan trimming III
   4 H2O + YDR456W_G1M9 => 4 D-glucose + YDR456W_M9  (endoplasmic reticulum)

2058. YDR456W_ERNG_FLIV_NG_Mns1p_complex ER demanosylation I
   4 H2O + YDR456W_M9 => 4 D-mannose + YDR456W_M8  (endoplasmic reticulum)

2059. YDR456W_M8_COPII_TransM_ERGL1B_sec_Sec12p_Sar1p_Sec23p_Sec24p_Bet1p_Bos1p_complex Pre budding complex forming for soluble proteins
   H2O + GTP + YDR456W_M8 => H+ + phosphate + GDP + YDR456W_M8_COP_coated  (endoplasmic reticulum)

2060. YDR456W M9 ERAD misfold sec Kar2p complex
   16 H2O + 16 ATP + YDR456W_M9 => 16 H+ + 16 phosphate + 16 ADP + YDR456W_M9_misf  (endoplasmic reticulum)

2061. YDR456W M9 ERAD2B
   YDR456W_M9_misf => YDR456W_M9_misf_G1  (endoplasmic reticulum)

2062. YDR456W_M9_ER demanosylation_s_ERAD3A_sec_Mns1p_complex
   4 H2O + YDR456W_M9_misf_G1 => 4 D-mannose + YDR456W_M9_misf_G2  (endoplasmic reticulum)

2063. YDR456W_M9_ERNG_FL_NG_Htm1p_Pdi1P complex ER demanosylation
   4 H2O + YDR456W_M9_misf_G2 => 4 D-mannose + YDR456W_M9_misf_G3  (endoplasmic reticulum)

2064. YDR456W M9 GPImisfoldII
   YDR456W_M9_misf_G3 => YDR456W_M9_misf_G4  (endoplasmic reticulum)

2065. YDR456W M9 sec Cue1p Ubc6p Ubc7p Hrd1p Hrd3p Der1p complex
   YDR456W_M9_misf_G4 => YDR456W_M9_misf_G5  (endoplasmic reticulum)

2066. YDR456W M9 ERADM2 sec Cue1p Ubc6p Ubc7p Doa10p complex
   YDR456W_M9_misf_G4 => YDR456W_M9_misf_G5  (endoplasmic reticulum)

2067. YDR456W M9 cycle accumulation
   YDR456W_M9_misf => YDR456W_M9_misf2  (endoplasmic reticulum)

2068. YDR456W M9 cycle accumulation sec acc kar2p complex
   160 H2O + 160 ATP + YDR456W_M9_misf2 => 160 H+ + 160 phosphate + 160 ADP + YDR456W_M9_misfolding_acc  (endoplasmic reticulum)

2069. YDR481C_ERNG_NG_OSTC_complex ER N-glycosylation
   2 Glucose(3)Mannose(9)GlucoseNAc(2)-PP-dolichol + YDR481C => 2 dolichyl phosphate + YDR481C_G3M9  (endoplasmic reticulum)

2070. YDR481C_ERNG_FLI_NG_Cwh41p_complex ER Glycan trimming I
   2 H2O + YDR481C_G3M9 => 2 D-glucose + YDR481C_G2M9  (endoplasmic reticulum)

2071. YDR481C_ERNG_FLII_NG_Rot2p_complex ER Glycan trimming II
   2 H2O + YDR481C_G2M9 => 2 D-glucose + YDR481C_G1M9  (endoplasmic reticulum)

2072. YDR481C_ERNG_FLIII_NG_Rot2p_complex ER Glycan trimming III
   2 H2O + YDR481C_G1M9 => 2 D-glucose + YDR481C_M9  (endoplasmic reticulum)

2073. YDR481C_ERNG_FLIV_NG_Mns1p_complex ER demanosylation I
   2 H2O + YDR481C_M9 => 2 D-mannose + YDR481C_M8  (endoplasmic reticulum)

2074. YDR481C_M8_COPII_TransM_ERGL1B_sec_Sec12p_Sar1p_Sec23p_Sec24p_Bet1p_Bos1p_complex Pre budding complex forming for soluble proteins
   H2O + GTP + YDR481C_M8 => H+ + phosphate + GDP + YDR481C_M8_COP_coated  (endoplasmic reticulum)

2075. YDR481C M9 ERAD misfold sec Kar2p complex
   14 H2O + 14 ATP + YDR481C_M9 => 14 H+ + 14 phosphate + 14 ADP + YDR481C_M9_misf  (endoplasmic reticulum)

2076. YDR481C M9 ERAD2B
   YDR481C_M9_misf => YDR481C_M9_misf_G1  (endoplasmic reticulum)

2077. YDR481C_M9_ER demanosylation_s_ERAD3A_sec_Mns1p_complex
   2 H2O + YDR481C_M9_misf_G1 => 2 D-mannose + YDR481C_M9_misf_G2  (endoplasmic reticulum)

2078. YDR481C_M9_ERNG_FL_NG_Htm1p_Pdi1P complex ER demanosylation
   2 H2O + YDR481C_M9_misf_G2 => 2 D-mannose + YDR481C_M9_misf_G3  (endoplasmic reticulum)

2079. YDR481C M9 GPImisfoldII
   YDR481C_M9_misf_G3 => YDR481C_M9_misf_G4  (endoplasmic reticulum)

2080. YDR481C_M9_Survaliancecplx formation of misfoled protein_Yos9p_Hrd3p_Hrd1p_Usa1p_Der1p
   YDR481C_M9_misf_G4 => YDR481C_M9_misf_G5  (endoplasmic reticulum)

2081. YDR481C M9 cycle accumulation
   YDR481C_M9_misf => YDR481C_M9_misf2  (endoplasmic reticulum)

2082. YDR481C M9 cycle accumulation sec acc kar2p complex
   140 H2O + 140 ATP + YDR481C_M9_misf2 => 140 H+ + 140 phosphate + 140 ADP + YDR481C_M9_misfolding_acc  (endoplasmic reticulum)

2083. YDR483W_ERNG_NG_OSTC_complex ER N-glycosylation
   Glucose(3)Mannose(9)GlucoseNAc(2)-PP-dolichol + YDR483W => dolichyl phosphate + YDR483W_G3M9  (endoplasmic reticulum)

2084. YDR483W_ERNG_FLI_NG_Cwh41p_complex ER Glycan trimming I
   H2O + YDR483W_G3M9 => D-glucose + YDR483W_G2M9  (endoplasmic reticulum)

2085. YDR483W_ERNG_FLII_NG_Rot2p_complex ER Glycan trimming II
   H2O + YDR483W_G2M9 => D-glucose + YDR483W_G1M9  (endoplasmic reticulum)

2086. YDR483W_ERNG_FLIII_NG_Rot2p_complex ER Glycan trimming III
   H2O + YDR483W_G1M9 => D-glucose + YDR483W_M9  (endoplasmic reticulum)

2087. YDR483W_ERNG_FLIV_NG_Mns1p_complex ER demanosylation I
   H2O + YDR483W_M9 => D-mannose + YDR483W_M8  (endoplasmic reticulum)

2088. YDR483W_M8_COPII_TransM_ERGL1B_sec_Sec12p_Sar1p_Sec23p_Sec24p_Bet1p_Bos1p_complex Pre budding complex forming for soluble proteins
   H2O + GTP + YDR483W_M8 => H+ + phosphate + GDP + YDR483W_M8_COP_coated  (endoplasmic reticulum)

2089. YDR483W M9 ERAD misfold sec Kar2p complex
   11 H2O + 11 ATP + YDR483W_M9 => 11 H+ + 11 phosphate + 11 ADP + YDR483W_M9_misf  (endoplasmic reticulum)

2090. YDR483W M9 ERAD2B
   YDR483W_M9_misf => YDR483W_M9_misf_G1  (endoplasmic reticulum)

2091. YDR483W_M9_ER demanosylation_s_ERAD3A_sec_Mns1p_complex
   H2O + YDR483W_M9_misf_G1 => D-mannose + YDR483W_M9_misf_G2  (endoplasmic reticulum)

2092. YDR483W_M9_ERNG_FL_NG_Htm1p_Pdi1P complex ER demanosylation
   H2O + YDR483W_M9_misf_G2 => D-mannose + YDR483W_M9_misf_G3  (endoplasmic reticulum)

2093. YDR483W M9 GPImisfoldII
   YDR483W_M9_misf_G3 => YDR483W_M9_misf_G4  (endoplasmic reticulum)

2094. YDR483W_M9_Survaliancecplx formation of misfoled protein_Yos9p_Hrd3p_Hrd1p_Usa1p_Der1p
   YDR483W_M9_misf_G4 => YDR483W_M9_misf_G5  (endoplasmic reticulum)

2095. YDR483W M9 cycle accumulation
   YDR483W_M9_misf => YDR483W_M9_misf2  (endoplasmic reticulum)

2096. YDR483W M9 cycle accumulation sec acc kar2p complex
   110 H2O + 110 ATP + YDR483W_M9_misf2 => 110 H+ + 110 phosphate + 110 ADP + YDR483W_M9_misfolding_acc  (endoplasmic reticulum)

2097. YDR497C_ERNG_NG_OSTC_complex ER N-glycosylation
   Glucose(3)Mannose(9)GlucoseNAc(2)-PP-dolichol + YDR497C => dolichyl phosphate + YDR497C_G3M9  (endoplasmic reticulum)

2098. YDR497C_ERNG_FLI_NG_Cwh41p_complex ER Glycan trimming I
   H2O + YDR497C_G3M9 => D-glucose + YDR497C_G2M9  (endoplasmic reticulum)

2099. YDR497C_ERNG_FLII_NG_Rot2p_complex ER Glycan trimming II
   H2O + YDR497C_G2M9 => D-glucose + YDR497C_G1M9  (endoplasmic reticulum)

2100. YDR497C_ERNG_FLIII_NG_Rot2p_complex ER Glycan trimming III
   H2O + YDR497C_G1M9 => D-glucose + YDR497C_M9  (endoplasmic reticulum)

2101. YDR497C_ERNG_FLIV_NG_Mns1p_complex ER demanosylation I
   H2O + YDR497C_M9 => D-mannose + YDR497C_M8  (endoplasmic reticulum)

2102. YDR497C_M8_COPII_TransM_ERGL1B_sec_Sec12p_Sar1p_Sec23p_Sec24p_Bet1p_Bos1p_complex Pre budding complex forming for soluble proteins
   H2O + GTP + YDR497C_M8 => H+ + phosphate + GDP + YDR497C_M8_COP_coated  (endoplasmic reticulum)

2103. YDR497C M9 ERAD misfold sec Kar2p complex
   15 H2O + 15 ATP + YDR497C_M9 => 15 H+ + 15 phosphate + 15 ADP + YDR497C_M9_misf  (endoplasmic reticulum)

2104. YDR497C M9 ERAD2B
   YDR497C_M9_misf => YDR497C_M9_misf_G1  (endoplasmic reticulum)

2105. YDR497C_M9_ER demanosylation_s_ERAD3A_sec_Mns1p_complex
   H2O + YDR497C_M9_misf_G1 => D-mannose + YDR497C_M9_misf_G2  (endoplasmic reticulum)

2106. YDR497C_M9_ERNG_FL_NG_Htm1p_Pdi1P complex ER demanosylation
   H2O + YDR497C_M9_misf_G2 => D-mannose + YDR497C_M9_misf_G3  (endoplasmic reticulum)

2107. YDR497C M9 GPImisfoldII
   YDR497C_M9_misf_G3 => YDR497C_M9_misf_G4  (endoplasmic reticulum)

2108. YDR497C_M9_Survaliancecplx formation of misfoled protein_Yos9p_Hrd3p_Hrd1p_Usa1p_Der1p
   YDR497C_M9_misf_G4 => YDR497C_M9_misf_G5  (endoplasmic reticulum)

2109. YDR497C M9 cycle accumulation
   YDR497C_M9_misf => YDR497C_M9_misf2  (endoplasmic reticulum)

2110. YDR497C M9 cycle accumulation sec acc kar2p complex
   150 H2O + 150 ATP + YDR497C_M9_misf2 => 150 H+ + 150 phosphate + 150 ADP + YDR497C_M9_misfolding_acc  (endoplasmic reticulum)

2111. YDR536W_ERNG_NG_OSTC_complex ER N-glycosylation
   2 Glucose(3)Mannose(9)GlucoseNAc(2)-PP-dolichol + YDR536W => 2 dolichyl phosphate + YDR536W_G3M9  (endoplasmic reticulum)

2112. YDR536W_ERNG_FLI_NG_Cwh41p_complex ER Glycan trimming I
   2 H2O + YDR536W_G3M9 => 2 D-glucose + YDR536W_G2M9  (endoplasmic reticulum)

2113. YDR536W_ERNG_FLII_NG_Rot2p_complex ER Glycan trimming II
   2 H2O + YDR536W_G2M9 => 2 D-glucose + YDR536W_G1M9  (endoplasmic reticulum)

2114. YDR536W_ERNG_FLIII_NG_Rot2p_complex ER Glycan trimming III
   2 H2O + YDR536W_G1M9 => 2 D-glucose + YDR536W_M9  (endoplasmic reticulum)

2115. YDR536W_ERNG_FLIV_NG_Mns1p_complex ER demanosylation I
   2 H2O + YDR536W_M9 => 2 D-mannose + YDR536W_M8  (endoplasmic reticulum)

2116. YDR536W_M8_COPII_TransM_ERGL1B_sec_Sec12p_Sar1p_Sec23p_Sec24p_Bet1p_Bos1p_complex Pre budding complex forming for soluble proteins
   H2O + GTP + YDR536W_M8 => H+ + phosphate + GDP + YDR536W_M8_COP_coated  (endoplasmic reticulum)

2117. YDR536W M9 ERAD misfold sec Kar2p complex
   14 H2O + 14 ATP + YDR536W_M9 => 14 H+ + 14 phosphate + 14 ADP + YDR536W_M9_misf  (endoplasmic reticulum)

2118. YDR536W M9 ERAD2B
   YDR536W_M9_misf => YDR536W_M9_misf_G1  (endoplasmic reticulum)

2119. YDR536W_M9_ER demanosylation_s_ERAD3A_sec_Mns1p_complex
   2 H2O + YDR536W_M9_misf_G1 => 2 D-mannose + YDR536W_M9_misf_G2  (endoplasmic reticulum)

2120. YDR536W_M9_ERNG_FL_NG_Htm1p_Pdi1P complex ER demanosylation
   2 H2O + YDR536W_M9_misf_G2 => 2 D-mannose + YDR536W_M9_misf_G3  (endoplasmic reticulum)

2121. YDR536W M9 GPImisfoldII
   YDR536W_M9_misf_G3 => YDR536W_M9_misf_G4  (endoplasmic reticulum)

2122. YDR536W_M9_Survaliancecplx formation of misfoled protein_Yos9p_Hrd3p_Hrd1p_Usa1p_Der1p
   YDR536W_M9_misf_G4 => YDR536W_M9_misf_G5  (endoplasmic reticulum)

2123. YDR536W M9 cycle accumulation
   YDR536W_M9_misf => YDR536W_M9_misf2  (endoplasmic reticulum)

2124. YDR536W M9 cycle accumulation sec acc kar2p complex
   140 H2O + 140 ATP + YDR536W_M9_misf2 => 140 H+ + 140 phosphate + 140 ADP + YDR536W_M9_misfolding_acc  (endoplasmic reticulum)

2125. YEL042W_ERNG_NG_OSTC_complex ER N-glycosylation
   3 Glucose(3)Mannose(9)GlucoseNAc(2)-PP-dolichol + YEL042W => 3 dolichyl phosphate + YEL042W_G3M9  (endoplasmic reticulum)

2126. YEL042W_ERNG_FLI_NG_Cwh41p_complex ER Glycan trimming I
   3 H2O + YEL042W_G3M9 => 3 D-glucose + YEL042W_G2M9  (endoplasmic reticulum)

2127. YEL042W_ERNG_FLII_NG_Rot2p_complex ER Glycan trimming II
   3 H2O + YEL042W_G2M9 => 3 D-glucose + YEL042W_G1M9  (endoplasmic reticulum)

2128. YEL042W_ERNG_FLIII_NG_Rot2p_complex ER Glycan trimming III
   3 H2O + YEL042W_G1M9 => 3 D-glucose + YEL042W_M9  (endoplasmic reticulum)

2129. YEL042W_ERNG_FLIV_NG_Mns1p_complex ER demanosylation I
   3 H2O + YEL042W_M9 => 3 D-mannose + YEL042W_M8  (endoplasmic reticulum)

2130. YEL042W_M8_COPII_TransM_ERGL1B_sec_Sec12p_Sar1p_Sec23p_Sec24p_Bet1p_Bos1p_complex Pre budding complex forming for soluble proteins
   H2O + GTP + YEL042W_M8 => H+ + phosphate + GDP + YEL042W_M8_COP_coated  (endoplasmic reticulum)

2131. YEL042W M9 ERAD misfold sec Kar2p complex
   13 H2O + 13 ATP + YEL042W_M9 => 13 H+ + 13 phosphate + 13 ADP + YEL042W_M9_misf  (endoplasmic reticulum)

2132. YEL042W M9 ERAD2B
   YEL042W_M9_misf => YEL042W_M9_misf_G1  (endoplasmic reticulum)

2133. YEL042W_M9_ER demanosylation_s_ERAD3A_sec_Mns1p_complex
   3 H2O + YEL042W_M9_misf_G1 => 3 D-mannose + YEL042W_M9_misf_G2  (endoplasmic reticulum)

2134. YEL042W_M9_ERNG_FL_NG_Htm1p_Pdi1P complex ER demanosylation
   3 H2O + YEL042W_M9_misf_G2 => 3 D-mannose + YEL042W_M9_misf_G3  (endoplasmic reticulum)

2135. YEL042W M9 GPImisfoldII
   YEL042W_M9_misf_G3 => YEL042W_M9_misf_G4  (endoplasmic reticulum)

2136. YEL042W_M9_Survaliancecplx formation of misfoled protein_Yos9p_Hrd3p_Hrd1p_Usa1p_Der1p
   YEL042W_M9_misf_G4 => YEL042W_M9_misf_G5  (endoplasmic reticulum)

2137. YEL042W M9 cycle accumulation
   YEL042W_M9_misf => YEL042W_M9_misf2  (endoplasmic reticulum)

2138. YEL042W M9 cycle accumulation sec acc kar2p complex
   130 H2O + 130 ATP + YEL042W_M9_misf2 => 130 H+ + 130 phosphate + 130 ADP + YEL042W_M9_misfolding_acc  (endoplasmic reticulum)

2139. YFL011W_ERNG_NG_OSTC_complex ER N-glycosylation
   Glucose(3)Mannose(9)GlucoseNAc(2)-PP-dolichol + YFL011W => dolichyl phosphate + YFL011W_G3M9  (endoplasmic reticulum)

2140. YFL011W_ERNG_FLI_NG_Cwh41p_complex ER Glycan trimming I
   H2O + YFL011W_G3M9 => D-glucose + YFL011W_G2M9  (endoplasmic reticulum)

2141. YFL011W_ERNG_FLII_NG_Rot2p_complex ER Glycan trimming II
   H2O + YFL011W_G2M9 => D-glucose + YFL011W_G1M9  (endoplasmic reticulum)

2142. YFL011W_ERNG_FLIII_NG_Rot2p_complex ER Glycan trimming III
   H2O + YFL011W_G1M9 => D-glucose + YFL011W_M9  (endoplasmic reticulum)

2143. YFL011W_ERNG_FLIV_NG_Mns1p_complex ER demanosylation I
   H2O + YFL011W_M9 => D-mannose + YFL011W_M8  (endoplasmic reticulum)

2144. YFL011W_M8_COPII_TransM_ERGL1B_sec_Sec12p_Sar1p_Sec23p_Sec24p_Bet1p_Bos1p_complex Pre budding complex forming for soluble proteins
   H2O + GTP + YFL011W_M8 => H+ + phosphate + GDP + YFL011W_M8_COP_coated  (endoplasmic reticulum)

2145. YFL011W M9 ERAD misfold sec Kar2p complex
   14 H2O + 14 ATP + YFL011W_M9 => 14 H+ + 14 phosphate + 14 ADP + YFL011W_M9_misf  (endoplasmic reticulum)

2146. YFL011W M9 ERAD2B
   YFL011W_M9_misf => YFL011W_M9_misf_G1  (endoplasmic reticulum)

2147. YFL011W_M9_ER demanosylation_s_ERAD3A_sec_Mns1p_complex
   H2O + YFL011W_M9_misf_G1 => D-mannose + YFL011W_M9_misf_G2  (endoplasmic reticulum)

2148. YFL011W_M9_ERNG_FL_NG_Htm1p_Pdi1P complex ER demanosylation
   H2O + YFL011W_M9_misf_G2 => D-mannose + YFL011W_M9_misf_G3  (endoplasmic reticulum)

2149. YFL011W M9 GPImisfoldII
   YFL011W_M9_misf_G3 => YFL011W_M9_misf_G4  (endoplasmic reticulum)

2150. YFL011W_M9_Survaliancecplx formation of misfoled protein_Yos9p_Hrd3p_Hrd1p_Usa1p_Der1p
   YFL011W_M9_misf_G4 => YFL011W_M9_misf_G5  (endoplasmic reticulum)

2151. YFL011W M9 cycle accumulation
   YFL011W_M9_misf => YFL011W_M9_misf2  (endoplasmic reticulum)

2152. YFL011W M9 cycle accumulation sec acc kar2p complex
   140 H2O + 140 ATP + YFL011W_M9_misf2 => 140 H+ + 140 phosphate + 140 ADP + YFL011W_M9_misfolding_acc  (endoplasmic reticulum)

2153. YGL022W_ERNG_NG_OSTC_complex ER N-glycosylation
   3 Glucose(3)Mannose(9)GlucoseNAc(2)-PP-dolichol + YGL022W => 3 dolichyl phosphate + YGL022W_G3M9  (endoplasmic reticulum)

2154. YGL022W_ERNG_FLI_NG_Cwh41p_complex ER Glycan trimming I
   3 H2O + YGL022W_G3M9 => 3 D-glucose + YGL022W_G2M9  (endoplasmic reticulum)

2155. YGL022W_ERNG_FLII_NG_Rot2p_complex ER Glycan trimming II
   3 H2O + YGL022W_G2M9 => 3 D-glucose + YGL022W_G1M9  (endoplasmic reticulum)

2156. YGL022W_ERNG_FLIII_NG_Rot2p_complex ER Glycan trimming III
   3 H2O + YGL022W_G1M9 => 3 D-glucose + YGL022W_M9  (endoplasmic reticulum)

2157. YGL022W_ERNG_FLIV_NG_Mns1p_complex ER demanosylation I
   3 H2O + YGL022W_M9 => 3 D-mannose + YGL022W_M8  (endoplasmic reticulum)

2158. YGL022W_M8_COPII_TransM_ERGL1B_sec_Sec12p_Sar1p_Sec23p_Sec24p_Bet1p_Bos1p_complex Pre budding complex forming for soluble proteins
   H2O + GTP + YGL022W_M8 => H+ + phosphate + GDP + YGL022W_M8_COP_coated  (endoplasmic reticulum)

2159. YGL022W M9 ERAD misfold sec Kar2p complex
   18 H2O + 18 ATP + YGL022W_M9 => 18 H+ + 18 phosphate + 18 ADP + YGL022W_M9_misf  (endoplasmic reticulum)

2160. YGL022W M9 ERAD2B
   YGL022W_M9_misf => YGL022W_M9_misf_G1  (endoplasmic reticulum)

2161. YGL022W_M9_ER demanosylation_s_ERAD3A_sec_Mns1p_complex
   3 H2O + YGL022W_M9_misf_G1 => 3 D-mannose + YGL022W_M9_misf_G2  (endoplasmic reticulum)

2162. YGL022W_M9_ERNG_FL_NG_Htm1p_Pdi1P complex ER demanosylation
   3 H2O + YGL022W_M9_misf_G2 => 3 D-mannose + YGL022W_M9_misf_G3  (endoplasmic reticulum)

2163. YGL022W M9 GPImisfoldII
   YGL022W_M9_misf_G3 => YGL022W_M9_misf_G4  (endoplasmic reticulum)

2164. YGL022W M9 sec Cue1p Ubc6p Ubc7p Hrd1p Hrd3p Der1p complex
   YGL022W_M9_misf_G4 => YGL022W_M9_misf_G5  (endoplasmic reticulum)

2165. YGL022W M9 ERADM2 sec Cue1p Ubc6p Ubc7p Doa10p complex
   YGL022W_M9_misf_G4 => YGL022W_M9_misf_G5  (endoplasmic reticulum)

2166. YGL022W M9 cycle accumulation
   YGL022W_M9_misf => YGL022W_M9_misf2  (endoplasmic reticulum)

2167. YGL022W M9 cycle accumulation sec acc kar2p complex
   180 H2O + 180 ATP + YGL022W_M9_misf2 => 180 H+ + 180 phosphate + 180 ADP + YGL022W_M9_misfolding_acc  (endoplasmic reticulum)

2168. YGL027C_ERNG_NG_OSTC_complex ER N-glycosylation
   4 Glucose(3)Mannose(9)GlucoseNAc(2)-PP-dolichol + YGL027C => 4 dolichyl phosphate + YGL027C_G3M9  (endoplasmic reticulum)

2169. YGL027C_ERNG_FLI_NG_Cwh41p_complex ER Glycan trimming I
   4 H2O + YGL027C_G3M9 => 4 D-glucose + YGL027C_G2M9  (endoplasmic reticulum)

2170. YGL027C_ERNG_FLII_NG_Rot2p_complex ER Glycan trimming II
   4 H2O + YGL027C_G2M9 => 4 D-glucose + YGL027C_G1M9  (endoplasmic reticulum)

2171. YGL027C_ERNG_FLIII_NG_Rot2p_complex ER Glycan trimming III
   4 H2O + YGL027C_G1M9 => 4 D-glucose + YGL027C_M9  (endoplasmic reticulum)

2172. YGL027C_ERNG_FLIV_NG_Mns1p_complex ER demanosylation I
   4 H2O + YGL027C_M9 => 4 D-mannose + YGL027C_M8  (endoplasmic reticulum)

2173. YGL027C_M8_COPII_TransM_ERGL1B_sec_Sec12p_Sar1p_Sec23p_Sec24p_Bet1p_Bos1p_complex Pre budding complex forming for soluble proteins
   H2O + GTP + YGL027C_M8 => H+ + phosphate + GDP + YGL027C_M8_COP_coated  (endoplasmic reticulum)

2174. YGL027C M9 ERAD misfold sec Kar2p complex
   21 H2O + 21 ATP + YGL027C_M9 => 21 H+ + 21 phosphate + 21 ADP + YGL027C_M9_misf  (endoplasmic reticulum)

2175. YGL027C M9 ERAD2B
   YGL027C_M9_misf => YGL027C_M9_misf_G1  (endoplasmic reticulum)

2176. YGL027C_M9_ER demanosylation_s_ERAD3A_sec_Mns1p_complex
   4 H2O + YGL027C_M9_misf_G1 => 4 D-mannose + YGL027C_M9_misf_G2  (endoplasmic reticulum)

2177. YGL027C_M9_ERNG_FL_NG_Htm1p_Pdi1P complex ER demanosylation
   4 H2O + YGL027C_M9_misf_G2 => 4 D-mannose + YGL027C_M9_misf_G3  (endoplasmic reticulum)

2178. YGL027C M9 GPImisfoldII
   YGL027C_M9_misf_G3 => YGL027C_M9_misf_G4  (endoplasmic reticulum)

2179. YGL027C M9 sec Cue1p Ubc6p Ubc7p Hrd1p Hrd3p Der1p complex
   YGL027C_M9_misf_G4 => YGL027C_M9_misf_G5  (endoplasmic reticulum)

2180. YGL027C M9 ERADM2 sec Cue1p Ubc6p Ubc7p Doa10p complex
   YGL027C_M9_misf_G4 => YGL027C_M9_misf_G5  (endoplasmic reticulum)

2181. YGL027C M9 cycle accumulation
   YGL027C_M9_misf => YGL027C_M9_misf2  (endoplasmic reticulum)

2182. YGL027C M9 cycle accumulation sec acc kar2p complex
   210 H2O + 210 ATP + YGL027C_M9_misf2 => 210 H+ + 210 phosphate + 210 ADP + YGL027C_M9_misfolding_acc  (endoplasmic reticulum)

2183. YGL038C_ERNG_NG_OSTC_complex ER N-glycosylation
   4 Glucose(3)Mannose(9)GlucoseNAc(2)-PP-dolichol + YGL038C => 4 dolichyl phosphate + YGL038C_G3M9  (endoplasmic reticulum)

2184. YGL038C_ERNG_FLI_NG_Cwh41p_complex ER Glycan trimming I
   4 H2O + YGL038C_G3M9 => 4 D-glucose + YGL038C_G2M9  (endoplasmic reticulum)

2185. YGL038C_ERNG_FLII_NG_Rot2p_complex ER Glycan trimming II
   4 H2O + YGL038C_G2M9 => 4 D-glucose + YGL038C_G1M9  (endoplasmic reticulum)

2186. YGL038C_ERNG_FLIII_NG_Rot2p_complex ER Glycan trimming III
   4 H2O + YGL038C_G1M9 => 4 D-glucose + YGL038C_M9  (endoplasmic reticulum)

2187. YGL038C_ERNG_FLIV_NG_Mns1p_complex ER demanosylation I
   4 H2O + YGL038C_M9 => 4 D-mannose + YGL038C_M8  (endoplasmic reticulum)

2188. YGL038C_M8_COPII_TransM_ERGL1B_sec_Sec12p_Sar1p_Sec23p_Sec24p_Bet1p_Bos1p_complex Pre budding complex forming for soluble proteins
   H2O + GTP + YGL038C_M8 => H+ + phosphate + GDP + YGL038C_M8_COP_coated  (endoplasmic reticulum)

2189. YGL038C M9 ERAD misfold sec Kar2p complex
   12 H2O + 12 ATP + YGL038C_M9 => 12 H+ + 12 phosphate + 12 ADP + YGL038C_M9_misf  (endoplasmic reticulum)

2190. YGL038C M9 ERAD2B
   YGL038C_M9_misf => YGL038C_M9_misf_G1  (endoplasmic reticulum)

2191. YGL038C_M9_ER demanosylation_s_ERAD3A_sec_Mns1p_complex
   4 H2O + YGL038C_M9_misf_G1 => 4 D-mannose + YGL038C_M9_misf_G2  (endoplasmic reticulum)

2192. YGL038C_M9_ERNG_FL_NG_Htm1p_Pdi1P complex ER demanosylation
   4 H2O + YGL038C_M9_misf_G2 => 4 D-mannose + YGL038C_M9_misf_G3  (endoplasmic reticulum)

2193. YGL038C M9 GPImisfoldII
   YGL038C_M9_misf_G3 => YGL038C_M9_misf_G4  (endoplasmic reticulum)

2194. YGL038C M9 sec Cue1p Ubc6p Ubc7p Hrd1p Hrd3p Der1p complex
   YGL038C_M9_misf_G4 => YGL038C_M9_misf_G5  (endoplasmic reticulum)

2195. YGL038C M9 ERADM2 sec Cue1p Ubc6p Ubc7p Doa10p complex
   YGL038C_M9_misf_G4 => YGL038C_M9_misf_G5  (endoplasmic reticulum)

2196. YGL038C M9 cycle accumulation
   YGL038C_M9_misf => YGL038C_M9_misf2  (endoplasmic reticulum)

2197. YGL038C M9 cycle accumulation sec acc kar2p complex
   120 H2O + 120 ATP + YGL038C_M9_misf2 => 120 H+ + 120 phosphate + 120 ADP + YGL038C_M9_misfolding_acc  (endoplasmic reticulum)

2198. YGL065C_ERNG_NG_OSTC_complex ER N-glycosylation
   4 Glucose(3)Mannose(9)GlucoseNAc(2)-PP-dolichol + YGL065C => 4 dolichyl phosphate + YGL065C_G3M9  (endoplasmic reticulum)

2199. YGL065C_ERNG_FLI_NG_Cwh41p_complex ER Glycan trimming I
   4 H2O + YGL065C_G3M9 => 4 D-glucose + YGL065C_G2M9  (endoplasmic reticulum)

2200. YGL065C_ERNG_FLII_NG_Rot2p_complex ER Glycan trimming II
   4 H2O + YGL065C_G2M9 => 4 D-glucose + YGL065C_G1M9  (endoplasmic reticulum)

2201. YGL065C_ERNG_FLIII_NG_Rot2p_complex ER Glycan trimming III
   4 H2O + YGL065C_G1M9 => 4 D-glucose + YGL065C_M9  (endoplasmic reticulum)

2202. YGL065C_ERNG_FLIV_NG_Mns1p_complex ER demanosylation I
   4 H2O + YGL065C_M9 => 4 D-mannose + YGL065C_M8  (endoplasmic reticulum)

2203. YGL065C_M8_COPII_TransM_ERGL1B_sec_Sec12p_Sar1p_Sec23p_Sec24p_Bet1p_Bos1p_complex Pre budding complex forming for soluble proteins
   H2O + GTP + YGL065C_M8 => H+ + phosphate + GDP + YGL065C_M8_COP_coated  (endoplasmic reticulum)

2204. YGL065C M9 ERAD misfold sec Kar2p complex
   13 H2O + 13 ATP + YGL065C_M9 => 13 H+ + 13 phosphate + 13 ADP + YGL065C_M9_misf  (endoplasmic reticulum)

2205. YGL065C M9 ERAD2B
   YGL065C_M9_misf => YGL065C_M9_misf_G1  (endoplasmic reticulum)

2206. YGL065C_M9_ER demanosylation_s_ERAD3A_sec_Mns1p_complex
   4 H2O + YGL065C_M9_misf_G1 => 4 D-mannose + YGL065C_M9_misf_G2  (endoplasmic reticulum)

2207. YGL065C_M9_ERNG_FL_NG_Htm1p_Pdi1P complex ER demanosylation
   4 H2O + YGL065C_M9_misf_G2 => 4 D-mannose + YGL065C_M9_misf_G3  (endoplasmic reticulum)

2208. YGL065C M9 GPImisfoldII
   YGL065C_M9_misf_G3 => YGL065C_M9_misf_G4  (endoplasmic reticulum)

2209. YGL065C M9 sec Cue1p Ubc6p Ubc7p Hrd1p Hrd3p Der1p complex
   YGL065C_M9_misf_G4 => YGL065C_M9_misf_G5  (endoplasmic reticulum)

2210. YGL065C M9 ERADM2 sec Cue1p Ubc6p Ubc7p Doa10p complex
   YGL065C_M9_misf_G4 => YGL065C_M9_misf_G5  (endoplasmic reticulum)

2211. YGL065C M9 cycle accumulation
   YGL065C_M9_misf => YGL065C_M9_misf2  (endoplasmic reticulum)

2212. YGL065C M9 cycle accumulation sec acc kar2p complex
   130 H2O + 130 ATP + YGL065C_M9_misf2 => 130 H+ + 130 phosphate + 130 ADP + YGL065C_M9_misfolding_acc  (endoplasmic reticulum)

2213. YGL077C_ERNG_NG_OSTC_complex ER N-glycosylation
   4 Glucose(3)Mannose(9)GlucoseNAc(2)-PP-dolichol + YGL077C => 4 dolichyl phosphate + YGL077C_G3M9  (endoplasmic reticulum)

2214. YGL077C_ERNG_FLI_NG_Cwh41p_complex ER Glycan trimming I
   4 H2O + YGL077C_G3M9 => 4 D-glucose + YGL077C_G2M9  (endoplasmic reticulum)

2215. YGL077C_ERNG_FLII_NG_Rot2p_complex ER Glycan trimming II
   4 H2O + YGL077C_G2M9 => 4 D-glucose + YGL077C_G1M9  (endoplasmic reticulum)

2216. YGL077C_ERNG_FLIII_NG_Rot2p_complex ER Glycan trimming III
   4 H2O + YGL077C_G1M9 => 4 D-glucose + YGL077C_M9  (endoplasmic reticulum)

2217. YGL077C_ERNG_FLIV_NG_Mns1p_complex ER demanosylation I
   4 H2O + YGL077C_M9 => 4 D-mannose + YGL077C_M8  (endoplasmic reticulum)

2218. YGL077C_M8_COPII_TransM_ERGL1B_sec_Sec12p_Sar1p_Sec23p_Sec24p_Bet1p_Bos1p_complex Pre budding complex forming for soluble proteins
   H2O + GTP + YGL077C_M8 => H+ + phosphate + GDP + YGL077C_M8_COP_coated  (endoplasmic reticulum)

2219. YGL077C M9 ERAD misfold sec Kar2p complex
   14 H2O + 14 ATP + YGL077C_M9 => 14 H+ + 14 phosphate + 14 ADP + YGL077C_M9_misf  (endoplasmic reticulum)

2220. YGL077C M9 ERAD2B
   YGL077C_M9_misf => YGL077C_M9_misf_G1  (endoplasmic reticulum)

2221. YGL077C_M9_ER demanosylation_s_ERAD3A_sec_Mns1p_complex
   4 H2O + YGL077C_M9_misf_G1 => 4 D-mannose + YGL077C_M9_misf_G2  (endoplasmic reticulum)

2222. YGL077C_M9_ERNG_FL_NG_Htm1p_Pdi1P complex ER demanosylation
   4 H2O + YGL077C_M9_misf_G2 => 4 D-mannose + YGL077C_M9_misf_G3  (endoplasmic reticulum)

2223. YGL077C M9 GPImisfoldII
   YGL077C_M9_misf_G3 => YGL077C_M9_misf_G4  (endoplasmic reticulum)

2224. YGL077C_M9_Survaliancecplx formation of misfoled protein_Yos9p_Hrd3p_Hrd1p_Usa1p_Der1p
   YGL077C_M9_misf_G4 => YGL077C_M9_misf_G5  (endoplasmic reticulum)

2225. YGL077C M9 cycle accumulation
   YGL077C_M9_misf => YGL077C_M9_misf2  (endoplasmic reticulum)

2226. YGL077C M9 cycle accumulation sec acc kar2p complex
   140 H2O + 140 ATP + YGL077C_M9_misf2 => 140 H+ + 140 phosphate + 140 ADP + YGL077C_M9_misfolding_acc  (endoplasmic reticulum)

2227. YGL225W_ERNG_NG_OSTC_complex ER N-glycosylation
   4 Glucose(3)Mannose(9)GlucoseNAc(2)-PP-dolichol + YGL225W => 4 dolichyl phosphate + YGL225W_G3M9  (endoplasmic reticulum)

2228. YGL225W_ERNG_FLI_NG_Cwh41p_complex ER Glycan trimming I
   4 H2O + YGL225W_G3M9 => 4 D-glucose + YGL225W_G2M9  (endoplasmic reticulum)

2229. YGL225W_ERNG_FLII_NG_Rot2p_complex ER Glycan trimming II
   4 H2O + YGL225W_G2M9 => 4 D-glucose + YGL225W_G1M9  (endoplasmic reticulum)

2230. YGL225W_ERNG_FLIII_NG_Rot2p_complex ER Glycan trimming III
   4 H2O + YGL225W_G1M9 => 4 D-glucose + YGL225W_M9  (endoplasmic reticulum)

2231. YGL225W_ERNG_FLIV_NG_Mns1p_complex ER demanosylation I
   4 H2O + YGL225W_M9 => 4 D-mannose + YGL225W_M8  (endoplasmic reticulum)

2232. YGL225W_M8_COPII_TransM_ERGL1B_sec_Sec12p_Sar1p_Sec23p_Sec24p_Bet1p_Bos1p_complex Pre budding complex forming for soluble proteins
   H2O + GTP + YGL225W_M8 => H+ + phosphate + GDP + YGL225W_M8_COP_coated  (endoplasmic reticulum)

2233. YGL225W M9 ERAD misfold sec Kar2p complex
   8 H2O + 8 ATP + YGL225W_M9 => 8 H+ + 8 phosphate + 8 ADP + YGL225W_M9_misf  (endoplasmic reticulum)

2234. YGL225W M9 ERAD2B
   YGL225W_M9_misf => YGL225W_M9_misf_G1  (endoplasmic reticulum)

2235. YGL225W_M9_ER demanosylation_s_ERAD3A_sec_Mns1p_complex
   4 H2O + YGL225W_M9_misf_G1 => 4 D-mannose + YGL225W_M9_misf_G2  (endoplasmic reticulum)

2236. YGL225W_M9_ERNG_FL_NG_Htm1p_Pdi1P complex ER demanosylation
   4 H2O + YGL225W_M9_misf_G2 => 4 D-mannose + YGL225W_M9_misf_G3  (endoplasmic reticulum)

2237. YGL225W M9 GPImisfoldII
   YGL225W_M9_misf_G3 => YGL225W_M9_misf_G4  (endoplasmic reticulum)

2238. YGL225W_M9_Survaliancecplx formation of misfoled protein_Yos9p_Hrd3p_Hrd1p_Usa1p_Der1p
   YGL225W_M9_misf_G4 => YGL225W_M9_misf_G5  (endoplasmic reticulum)

2239. YGL225W M9 cycle accumulation
   YGL225W_M9_misf => YGL225W_M9_misf2  (endoplasmic reticulum)

2240. YGL225W M9 cycle accumulation sec acc kar2p complex
   80 H2O + 80 ATP + YGL225W_M9_misf2 => 80 H+ + 80 phosphate + 80 ADP + YGL225W_M9_misfolding_acc  (endoplasmic reticulum)

2241. YGR143W_ERNG_NG_OSTC_complex ER N-glycosylation
   6 Glucose(3)Mannose(9)GlucoseNAc(2)-PP-dolichol + YGR143W => 6 dolichyl phosphate + YGR143W_G3M9  (endoplasmic reticulum)

2242. YGR143W_ERNG_FLI_NG_Cwh41p_complex ER Glycan trimming I
   6 H2O + YGR143W_G3M9 => 6 D-glucose + YGR143W_G2M9  (endoplasmic reticulum)

2243. YGR143W_ERNG_FLII_NG_Rot2p_complex ER Glycan trimming II
   6 H2O + YGR143W_G2M9 => 6 D-glucose + YGR143W_G1M9  (endoplasmic reticulum)

2244. YGR143W_ERNG_FLIII_NG_Rot2p_complex ER Glycan trimming III
   6 H2O + YGR143W_G1M9 => 6 D-glucose + YGR143W_M9  (endoplasmic reticulum)

2245. YGR143W_ERNG_FLIV_NG_Mns1p_complex ER demanosylation I
   6 H2O + YGR143W_M9 => 6 D-mannose + YGR143W_M8  (endoplasmic reticulum)

2246. YGR143W_M8_COPII_TransM_ERGL1B_sec_Sec12p_Sar1p_Sec23p_Sec24p_Bet1p_Bos1p_complex Pre budding complex forming for soluble proteins
   H2O + GTP + YGR143W_M8 => H+ + phosphate + GDP + YGR143W_M8_COP_coated  (endoplasmic reticulum)

2247. YGR143W M9 ERAD misfold sec Kar2p complex
   19 H2O + 19 ATP + YGR143W_M9 => 19 H+ + 19 phosphate + 19 ADP + YGR143W_M9_misf  (endoplasmic reticulum)

2248. YGR143W M9 ERAD2B
   YGR143W_M9_misf => YGR143W_M9_misf_G1  (endoplasmic reticulum)

2249. YGR143W_M9_ER demanosylation_s_ERAD3A_sec_Mns1p_complex
   6 H2O + YGR143W_M9_misf_G1 => 6 D-mannose + YGR143W_M9_misf_G2  (endoplasmic reticulum)

2250. YGR143W_M9_ERNG_FL_NG_Htm1p_Pdi1P complex ER demanosylation
   6 H2O + YGR143W_M9_misf_G2 => 6 D-mannose + YGR143W_M9_misf_G3  (endoplasmic reticulum)

2251. YGR143W M9 GPImisfoldII
   YGR143W_M9_misf_G3 => YGR143W_M9_misf_G4  (endoplasmic reticulum)

2252. YGR143W_M9_Survaliancecplx formation of misfoled protein_Yos9p_Hrd3p_Hrd1p_Usa1p_Der1p
   YGR143W_M9_misf_G4 => YGR143W_M9_misf_G5  (endoplasmic reticulum)

2253. YGR143W M9 cycle accumulation
   YGR143W_M9_misf => YGR143W_M9_misf2  (endoplasmic reticulum)

2254. YGR143W M9 cycle accumulation sec acc kar2p complex
   190 H2O + 190 ATP + YGR143W_M9_misf2 => 190 H+ + 190 phosphate + 190 ADP + YGR143W_M9_misfolding_acc  (endoplasmic reticulum)

2255. YGR227W_ERNG_NG_OSTC_complex ER N-glycosylation
   3 Glucose(3)Mannose(9)GlucoseNAc(2)-PP-dolichol + YGR227W => 3 dolichyl phosphate + YGR227W_G3M9  (endoplasmic reticulum)

2256. YGR227W_ERNG_FLI_NG_Cwh41p_complex ER Glycan trimming I
   3 H2O + YGR227W_G3M9 => 3 D-glucose + YGR227W_G2M9  (endoplasmic reticulum)

2257. YGR227W_ERNG_FLII_NG_Rot2p_complex ER Glycan trimming II
   3 H2O + YGR227W_G2M9 => 3 D-glucose + YGR227W_G1M9  (endoplasmic reticulum)

2258. YGR227W_ERNG_FLIII_NG_Rot2p_complex ER Glycan trimming III
   3 H2O + YGR227W_G1M9 => 3 D-glucose + YGR227W_M9  (endoplasmic reticulum)

2259. YGR227W_ERNG_FLIV_NG_Mns1p_complex ER demanosylation I
   3 H2O + YGR227W_M9 => 3 D-mannose + YGR227W_M8  (endoplasmic reticulum)

2260. YGR227W_M8_COPII_TransM_ERGL1B_sec_Sec12p_Sar1p_Sec23p_Sec24p_Bet1p_Bos1p_complex Pre budding complex forming for soluble proteins
   H2O + GTP + YGR227W_M8 => H+ + phosphate + GDP + YGR227W_M8_COP_coated  (endoplasmic reticulum)

2261. YGR227W M9 ERAD misfold sec Kar2p complex
   13 H2O + 13 ATP + YGR227W_M9 => 13 H+ + 13 phosphate + 13 ADP + YGR227W_M9_misf  (endoplasmic reticulum)

2262. YGR227W M9 ERAD2B
   YGR227W_M9_misf => YGR227W_M9_misf_G1  (endoplasmic reticulum)

2263. YGR227W_M9_ER demanosylation_s_ERAD3A_sec_Mns1p_complex
   3 H2O + YGR227W_M9_misf_G1 => 3 D-mannose + YGR227W_M9_misf_G2  (endoplasmic reticulum)

2264. YGR227W_M9_ERNG_FL_NG_Htm1p_Pdi1P complex ER demanosylation
   3 H2O + YGR227W_M9_misf_G2 => 3 D-mannose + YGR227W_M9_misf_G3  (endoplasmic reticulum)

2265. YGR227W M9 GPImisfoldII
   YGR227W_M9_misf_G3 => YGR227W_M9_misf_G4  (endoplasmic reticulum)

2266. YGR227W M9 sec Cue1p Ubc6p Ubc7p Hrd1p Hrd3p Der1p complex
   YGR227W_M9_misf_G4 => YGR227W_M9_misf_G5  (endoplasmic reticulum)